One subsystem of Generated by homology with MetaCyc database (JunGeng/Microbiota-D3), a genome-scale metabolic model of Pseudocoprococcus catus: 4 reactions and 4 genes.

1. citrate synthase, EC 2.3.3.16, 2.3.3.1
   acetyl-CoA + oxaloacetate + H2O -> citrate + CoA + H+  (system)
   Genes: WP_117529307.1
   Rhea 16846; KEGG R00351

2. 2,3-bisphosphoglycerate-independent phosphoglycerate mutase;2,3-bisphosphoglycerate-dependent phosphoglycerate mutase;cofactor-independent phosphoglycerate mutase, EC 5.4.2.12
   2-phospho-D-glycerate <-> 3-phospho-D-glycerate  (system)
   Genes: WP_117529228.1
   Rhea 15904; KEGG R01518

3. enolase;phosphoglycerate enolase;phosphopyruvate hydratase, EC 4.2.1.11
   2-phospho-D-glycerate <-> phosphoenolpyruvate + H2O  (system)
   Genes: WP_117527560.1
   Rhea 10167; KEGG R00658

4. isocitrate dehydrogenase;NADP-dependent isocitrate dehydrogenase;NADP+-dependent isocitrate dehydrogenase, EC 1.1.1.42
   NADP+ + D-threo-isocitrate <-> 2-oxoglutarate + CO2 + NADPH  (system)
   Genes: WP_117526645.1
   Rhea 19632; KEGG R00267

Subsystem: ethylene biosynthesis V (engineered)